Propanoate metabolism in an organism or community that the file does not name
Subsystem of SRR9222409.asm1 (Gibbons-Lab/2021_microbiome_course_data), a genome-scale metabolic model of an organism or community that the file does not name. It holds 5 reactions and 7 genes.
The model file names no subsystems; reactions are grouped by the subsystem or pathway that their identifiers have in BiGG, VMH, KEGG or MetaCyc, so a group may be only a fragment of its pathway.

reaction | equation | compartment | EC | gene rule | PMID
Acetyl-CoA synthase (propionate) | ATP + Coenzyme A + Propionate (n-C3:0) => AMP + Propanoyl-CoA + Diphosphate | cytosol | 6.2.1.17 | k141_65_11 or k141_93_207 | -
PACPT_1 | Coenzyme A + Propionyladenylate <=> AMP + Propanoyl-CoA | cytosol | - | k141_93_207 | -
Propionyl-CoA carboxylase | ATP + Bicarbonate + Propanoyl-CoA => ADP + H+ + (S)-Methylmalonyl-CoA + Phosphate | cytosol | 6.4.1.3 | k141_102_80 or k141_27_36 or k141_59_73 or (k141_23_78 and k141_27_37) | -
APAT_1 | ATP + Propionate (n-C3:0) <=> Propionyladenylate + Diphosphate | cytosol | - | k141_93_207 | -
(S)-Methylmalonate semialdehyde:NAD+ oxidoreductase (CoA-propanoylating) | Coenzyme A + (S)-Methylmalonate semialdehyde + Nicotinamide adenine dinucleotide => CO2 + Nicotinamide adenine dinucleotide - reduced + Propanoyl-CoA | cytosol | 1.2.1.27 | - | -

Genes: k141_65_11, k141_93_207, k141_102_80, k141_27_36, k141_59_73, k141_23_78, k141_27_37